SRR9205539.asm1 (Gibbons-Lab/2021_microbiome_course_data): Transport, ABC system
Organism: an organism or community that the file does not name
4 reactions and 5 genes.
The model file names no subsystems; reactions are grouped by the subsystem or pathway that their identifiers have in BiGG, VMH, KEGG or MetaCyc, so a group may be only a fragment of its pathway.

1. L Alaninylglutamate  LalaLglu  transport via ABC system  periplasm
   L-alanine-L-glutamate [periplasm] + ATP [cytosol] + H2O [cytosol] -> L-alanine-L-glutamate [cytosol] + ADP [cytosol] + H+ [cytosol] + Phosphate [cytosol]
   Genes: k141_20_28

2. Carnosine transport via ABC system  periplasm
   ATP [cytosol] + L-Carnosine [periplasm] + H2O [cytosol] -> ADP [cytosol] + L-Carnosine [cytosol] + H+ [cytosol] + Phosphate [cytosol]
   Genes: k141_20_28

3. Phenylacetaldehyde transport via ABC system  periplasm
   ATP [cytosol] + H2O [cytosol] + Phenylacetaldehyde [periplasm] -> ADP [cytosol] + H+ [cytosol] + Phenylacetaldehyde [cytosol] + Phosphate [cytosol]
   Genes: k141_73_35

4. Urea transport via ABC system (periplasm)
   ATP [cytosol] + H2O [cytosol] + Urea [periplasm] -> ADP [cytosol] + H+ [cytosol] + Phosphate [cytosol] + Urea [cytosol]
   Genes: (k141_61_88 and k141_69_226) or (k141_69_226 and k141_73_114)